One subsystem of Listeria_monocytogenes_serotype_7_SLCC_2482 (opencobra/cobratoolbox), a genome-scale metabolic model of Listeria monocytogenes serotype 7: 10 reactions and 11 genes.

1. glutamate-1-semialdehyde aminotransferase, EC 5.4.3.8
   L-Glutamate 1-semialdehyde <=> 5-Amino-4-oxopentanoate  (cytosol)
   Genes: 863767.5.peg.1615 or 863767.5.peg.1752

2. porphobilinogen synthase, EC 4.2.1.24
   2 5-Amino-4-oxopentanoate => 2 Water + proton + Porphobilinogen  (cytosol)
   Genes: 863767.5.peg.1616

3. hydroxymethylbilane synthase, EC 2.5.1.61, 4.3.1.8
   Water + 4 Porphobilinogen => 4 Ammonium + Hydroxymethylbilane  (cytosol)
   Genes: 863767.5.peg.1618

4. uroporphyrinogen-III synthase, EC 4.2.1.75
   Hydroxymethylbilane => Water + Uroporphyrinogen III  (cytosol)
   Genes: 863767.5.peg.1617 or 863767.5.peg.1249

5. uroporphyrinogen decarboxylase (uroporphyrinogen III), EC 4.1.1.37
   4 proton + Uroporphyrinogen III => 4 carbon dioxide + Coproporphyrinogen III  (cytosol)
   Genes: 863767.5.peg.2281

6. coproporphyrinogen oxidase (O2 required), EC 1.3.3.3
   2 proton + O2 + Coproporphyrinogen III => 2 Water + 2 carbon dioxide + Protoporphyrinogen IX  (cytosol)
   Genes: 863767.5.peg.1536

7. protoporphyrin hydrolase
   3 O2 + 2 Protoporphyrinogen IX => 6 Water + 2 Protoporphyrin  (cytosol)
   Genes: 863767.5.peg.932

8. Ferrochelatase, cytosol
   Fe2+ + Protoporphyrin => 2 proton + Protoheme  (cytosol)
   Genes: 863767.5.peg.2280

9. Heme O synthase, EC 2.5.1.-
   Water + Protoheme + Farnesyl diphosphate => Diphosphate + Heme O  (cytosol)
   Genes: 863767.5.peg.2119

10. uroporphyrinogen decarboxylase (uroporphyrinogen I)
   4 proton + UroporphyrinogenI => 4 carbon dioxide + Coproporphyrinogen I  (cytosol)
   Genes: 863767.5.peg.2281

Subsystem: Heme synthesis